Pyrimidine catabolism in Staphylococcus aureus subsp aureus CIGC345D
Subsystem of AGORA2 Staphylococcus aureus subsp aureus CIGC345D, a genome-scale metabolic model of Staphylococcus aureus subsp aureus CIGC345D, version 2.01. It holds 10 reactions and 4 genes.

1. DCMP Deaminase, EC 3.5.4.12
   dCMP + H2O + H+ <-> dUMP + Ammonium  (cytosol)
   Genes: DH57_RS14030

2. 5-Nucleotidase (dUMP), EC 3.1.3.5, 3.1.3.89
   dUMP + H2O -> Deoxyuridine + phosphate  (cytosol)
   Genes: DH57_RS09215

3. 5-Nucleotidase (UMP), EC 3.1.3.5
   H2O + UMP -> phosphate + Uridine  (cytosol)
   Genes: DH57_RS09215

4. Pyrimidine-Nucleoside Phosphorylase (Uracil), EC 2.4.2.2, 2.4.2.3
   phosphate + Uridine <-> alpha-D-Ribose 1-phosphate + uracil  (cytosol)
   Genes: DH57_RS16775

5. pyrimidine nucleoside phosphorylase cytosine, EC 2.4.2.2
   cytosine + alpha-D-Ribose 1-phosphate <-> Cytidine + phosphate  (cytosol)
   Genes: DH57_RS16775

6. Cytidine Deaminase, EC 3.5.4.5
   Cytidine + H2O + H+ -> Ammonium + Uridine  (cytosol)
   Genes: DH57_RS13935

7. 5-Nucleotidase (dCMP), EC 3.1.3.5, 3.1.3.89
   dCMP + H2O -> Deoxycytidine + phosphate  (cytosol)
   Genes: DH57_RS09215

8. Deoxycytidine Deaminase, EC 3.5.4.5
   Deoxycytidine + H2O + H+ -> Deoxyuridine + Ammonium  (cytosol)
   Genes: DH57_RS13935

9. 5-Nucleotidase (CMP), EC 3.1.3.5, 3.1.3.91
   CMP + H2O -> Cytidine + phosphate  (cytosol)
   Genes: DH57_RS09215

10. 5-Nucleotidase (dTMP), EC 3.1.3.35, 3.1.3.5, 3.1.3.89
   dTMP + H2O -> phosphate + Thymidine  (cytosol)
   Genes: DH57_RS09215

Genes: DH57_RS13935, DH57_RS14030, DH57_RS09215, DH57_RS16775